One subsystem of filtered-Reactions.tbl (DriesClose/Validation-PaRMMoSaHN), a genome-scale metabolic model of an organism or community that the file does not name: 15 reactions and 4 genes.

- Phosphate + Adenosine <=> Adenine + Ribose 1-phosphate in the cytosol. Adenosine:phosphate alpha-D-ribosyltransferase (EC 2.4.2.1), encoded by KMAKEL_05730.
- PRPP + Adenine => H+ + AMP + PPi in the cytosol. AMP:diphosphate phospho-D-ribosyltransferase (EC 2.4.2.8), encoded by KMAKEL_03430 or KMAKEL_17280.
- Phosphate + Deoxyadenosine <=> Adenine + deoxyribose-1-phosphate in the cytosol. Deoxyadenosine:orthophosphate ribosyltransferase (EC 2.4.2.1), encoded by KMAKEL_05730.
- Phosphate + Deoxyguanosine <=> Guanine + deoxyribose-1-phosphate in the cytosol. Deoxyguanosine:orthophosphate ribosyltransferase (EC 2.4.2.1), encoded by KMAKEL_05730.
- PRPP + Guanine => H+ + PPi + GMP in the cytosol. GMP:diphosphate 5-phospho-alpha-D-ribosyltransferase (EC 2.4.2.22), encoded by KMAKEL_03430 or KMAKEL_14750 or KMAKEL_17280.
- Phosphate + Guanosine <=> Ribose 1-phosphate + Guanine in the cytosol. guanosine:phosphate alpha-D-ribosyltransferase (EC 2.4.2.1), encoded by KMAKEL_05730.
- Phosphate + Inosine <=> Ribose 1-phosphate + HYXN in the cytosol. inosine:phosphate alpha-D-ribosyltransferase (EC 2.4.2.1), encoded by KMAKEL_05730.
- Phosphate + Deoxyinosine <=> HYXN + deoxyribose-1-phosphate in the cytosol. Deoxyinosine:orthophosphate ribosyltransferase (EC 2.4.2.1), encoded by KMAKEL_05730.
- Phosphate + Deoxyuridine <=> Uracil + deoxyribose-1-phosphate in the cytosol. deoxyuridine:orthophosphate 2-deoxy-D-ribosyltransferase (EC 2.4.2.1), encoded by KMAKEL_05730.
- Phosphate + Nebularine <=> Ribose 1-phosphate + Purine in the cytosol. purine-nucleoside:phosphate ribosyltransferase (EC 2.4.2.1), encoded by KMAKEL_05730.
- Phosphate + N-Ribosylnicotinamide => H+ + Ribose 1-phosphate + Nicotinamide in the cytosol. N-Ribosylnicotinamide:orthophosphate ribosyltransferase (EC 2.4.2.1), encoded by KMAKEL_05730.
- Phosphate + Nicotinate D-ribonucleoside => H+ + Ribose 1-phosphate + Niacin in the cytosol. Nicotinate D-ribonucleoside:orthophosphate ribosyltransferase (EC 2.4.2.1), encoded by KMAKEL_05730.
- Phosphate + Xanthosine => Ribose 1-phosphate + XAN in the cytosol. Xanthosine:orthophosphate ribosyltransferase (EC 2.4.2.1), encoded by KMAKEL_05730.
- PRPP + 5-Amino-4-imidazolecarboxyamide => H+ + PPi + AICAR in the cytosol. 1-(5'-Phosphoribosyl)-5-amino-4-imidazolecarboxamide:pyrophosphate phosphoribosyltransferase (EC 2.4.2.7), encoded by KMAKEL_17280.
- H+ + PPi + AICAR <=> PRPP + C04051 in the cytosol. adenine phosphoribosyltransferase (EC 2.4.2.7), encoded by KMAKEL_17280.

Genes: KMAKEL_03430, KMAKEL_17280, KMAKEL_14750, KMAKEL_05730

Subsystem: adenine and adenosine salvage I